ecModel_batch (SysBioChalmers/EnzymeConstrained_humanModels): Carnitine shuttle (cytosolic) (part 1 of 2)
Organism: Homo sapiens
330 reactions and 2 genes.

- butyryl-CoA + L-carnitine -> pmet_HMR_0159 in the cytosol. (arm), encoded by CPT1A or CPT1C.
- pmet_HMR_0159 [cytosol] + 0.0057438 prot_P50416 [extracellular] -> CoA [cytosol] + O-butanoylcarnitine [cytosol]. (No1), encoded by CPT1A.
- CoA + O-butanoylcarnitine -> pmet_HMR_0159_REV in the cytosol. (reversible) (arm), encoded by CPT1A or CPT1C.
- 0.0057438 prot_P50416 [extracellular] + pmet_HMR_0159_REV [cytosol] -> butyryl-CoA [cytosol] + L-carnitine [cytosol]. (reversible) (No1), encoded by CPT1A.
- (9E)-tetradecenoyl-CoA + L-carnitine -> pmet_HMR_2611 in the cytosol. (arm), encoded by CPT1A or CPT1C.
- 0.0057438 prot_P50416 [extracellular] + pmet_HMR_2611 [cytosol] -> CoA [cytosol] + tetradecenoylcarnitine(5) [cytosol]. (No1), encoded by CPT1A.
- CoA + tetradecenoylcarnitine(5) -> pmet_HMR_2611_REV in the cytosol. (reversible) (arm), encoded by CPT1A or CPT1C.
- 0.0057438 prot_P50416 [extracellular] + pmet_HMR_2611_REV [cytosol] -> (9E)-tetradecenoyl-CoA [cytosol] + L-carnitine [cytosol]. (reversible) (No1), encoded by CPT1A.
- (7Z)-tetradecenoyl-CoA + L-carnitine -> pmet_HMR_2614 in the cytosol. (arm), encoded by CPT1A or CPT1C.
- 0.0057438 prot_P50416 [extracellular] + pmet_HMR_2614 [cytosol] -> CoA [cytosol] + tetradecenoylcarnitine(7) [cytosol]. (No1), encoded by CPT1A.
- CoA + tetradecenoylcarnitine(7) -> pmet_HMR_2614_REV in the cytosol. (reversible) (arm), encoded by CPT1A or CPT1C.
- 0.0057438 prot_P50416 [extracellular] + pmet_HMR_2614_REV [cytosol] -> (7Z)-tetradecenoyl-CoA [cytosol] + L-carnitine [cytosol]. (reversible) (No1), encoded by CPT1A.
- 5-tetradecenoyl-CoA + L-carnitine -> pmet_HMR_2620 in the cytosol. (arm), encoded by CPT1A or CPT1C.
- 0.0057438 prot_P50416 [extracellular] + pmet_HMR_2620 [cytosol] -> CoA [cytosol] + tetradecenoylcarnitine(9) [cytosol]. (No1), encoded by CPT1A.
- CoA + tetradecenoylcarnitine(9) -> pmet_HMR_2620_REV in the cytosol. (reversible) (arm), encoded by CPT1A or CPT1C.
- 0.0057438 prot_P50416 [extracellular] + pmet_HMR_2620_REV [cytosol] -> 5-tetradecenoyl-CoA [cytosol] + L-carnitine [cytosol]. (reversible) (No1), encoded by CPT1A.
- 7-hexadecenoyl-CoA + L-carnitine -> pmet_HMR_2633 in the cytosol. (arm), encoded by CPT1A or CPT1C.
- 0.0057438 prot_P50416 [extracellular] + pmet_HMR_2633 [cytosol] -> CoA [cytosol] + hexadecenoylcarnitine(9) [cytosol]. (No1), encoded by CPT1A.
- CoA + hexadecenoylcarnitine(9) -> pmet_HMR_2633_REV in the cytosol. (reversible) (arm), encoded by CPT1A or CPT1C.
- 0.0057438 prot_P50416 [extracellular] + pmet_HMR_2633_REV [cytosol] -> 7-hexadecenoyl-CoA [cytosol] + L-carnitine [cytosol]. (reversible) (No1), encoded by CPT1A.
- (10Z)-heptadecenoyl-CoA + L-carnitine -> pmet_HMR_2648 in the cytosol. (arm), encoded by CPT1A or CPT1C.
- 0.0057438 prot_P50416 [extracellular] + pmet_HMR_2648 [cytosol] -> CoA [cytosol] + heptadecenoylcarnitine(7) [cytosol]. (No1), encoded by CPT1A.
- CoA + heptadecenoylcarnitine(7) -> pmet_HMR_2648_REV in the cytosol. (reversible) (arm), encoded by CPT1A or CPT1C.
- 0.0057438 prot_P50416 [extracellular] + pmet_HMR_2648_REV [cytosol] -> (10Z)-heptadecenoyl-CoA [cytosol] + L-carnitine [cytosol]. (reversible) (No1), encoded by CPT1A.
- 9-heptadecenoyl-CoA + L-carnitine -> pmet_HMR_2651 in the cytosol. (arm), encoded by CPT1A or CPT1C.
- 0.0057438 prot_P50416 [extracellular] + pmet_HMR_2651 [cytosol] -> CoA [cytosol] + heptadecenoylcarnitine(8) [cytosol]. (No1), encoded by CPT1A.
- CoA + heptadecenoylcarnitine(8) -> pmet_HMR_2651_REV in the cytosol. (reversible) (arm), encoded by CPT1A or CPT1C.
- 0.0057438 prot_P50416 [extracellular] + pmet_HMR_2651_REV [cytosol] -> 9-heptadecenoyl-CoA [cytosol] + L-carnitine [cytosol]. (reversible) (No1), encoded by CPT1A.
- (13Z)-octadecenoyl-CoA + L-carnitine -> pmet_HMR_2657 in the cytosol. (arm), encoded by CPT1A or CPT1C.
- 0.0057438 prot_P50416 [extracellular] + pmet_HMR_2657 [cytosol] -> CoA [cytosol] + octadecenoylcarnitine(5) [cytosol]. (No1), encoded by CPT1A.
- CoA + octadecenoylcarnitine(5) -> pmet_HMR_2657_REV in the cytosol. (reversible) (arm), encoded by CPT1A or CPT1C.
- 0.0057438 prot_P50416 [extracellular] + pmet_HMR_2657_REV [cytosol] -> (13Z)-octadecenoyl-CoA [cytosol] + L-carnitine [cytosol]. (reversible) (No1), encoded by CPT1A.
- (9E)-octadecenoyl-CoA + L-carnitine -> pmet_HMR_2666 in the cytosol. (arm), encoded by CPT1A or CPT1C.
- 0.0057438 prot_P50416 [extracellular] + pmet_HMR_2666 [cytosol] -> (9E)-octadecenoylcarnitine [cytosol] + CoA [cytosol]. (No1), encoded by CPT1A.
- (9E)-octadecenoylcarnitine + CoA -> pmet_HMR_2666_REV in the cytosol. (reversible) (arm), encoded by CPT1A or CPT1C.
- 0.0057438 prot_P50416 [extracellular] + pmet_HMR_2666_REV [cytosol] -> (9E)-octadecenoyl-CoA [cytosol] + L-carnitine [cytosol]. (reversible) (No1), encoded by CPT1A.
- (7Z)-octadecenoyl-CoA + L-carnitine -> pmet_HMR_2669 in the cytosol. (arm), encoded by CPT1A or CPT1C.
- 0.0057438 prot_P50416 [extracellular] + pmet_HMR_2669 [cytosol] -> CoA [cytosol] + octadecenoylcarnitine(11) [cytosol]. (No1), encoded by CPT1A.
- CoA + octadecenoylcarnitine(11) -> pmet_HMR_2669_REV in the cytosol. (reversible) (arm), encoded by CPT1A or CPT1C.
- 0.0057438 prot_P50416 [extracellular] + pmet_HMR_2669_REV [cytosol] -> (7Z)-octadecenoyl-CoA [cytosol] + L-carnitine [cytosol]. (reversible) (No1), encoded by CPT1A.
- (6Z,9Z)-octadecadienoyl-CoA + L-carnitine -> pmet_HMR_2672 in the cytosol. (arm), encoded by CPT1A or CPT1C.
- 0.0057438 prot_P50416 [extracellular] + pmet_HMR_2672 [cytosol] -> (6Z,9Z)-octadecadienoylcarnitine [cytosol] + CoA [cytosol]. (No1), encoded by CPT1A.
- (6Z,9Z)-octadecadienoylcarnitine + CoA -> pmet_HMR_2672_REV in the cytosol. (reversible) (arm), encoded by CPT1A or CPT1C.
- 0.0057438 prot_P50416 [extracellular] + pmet_HMR_2672_REV [cytosol] -> (6Z,9Z)-octadecadienoyl-CoA [cytosol] + L-carnitine [cytosol]. (reversible) (No1), encoded by CPT1A.
- (13Z)-eicosenoyl-CoA + L-carnitine -> pmet_HMR_2681 in the cytosol. (arm), encoded by CPT1A or CPT1C.
- 0.0057438 prot_P50416 [extracellular] + pmet_HMR_2681 [cytosol] -> CoA [cytosol] + eicosenoylcarnitine(7) [cytosol]. (No1), encoded by CPT1A.
- CoA + eicosenoylcarnitine(7) -> pmet_HMR_2681_REV in the cytosol. (reversible) (arm), encoded by CPT1A or CPT1C.
- 0.0057438 prot_P50416 [extracellular] + pmet_HMR_2681_REV [cytosol] -> (13Z)-eicosenoyl-CoA [cytosol] + L-carnitine [cytosol]. (reversible) (No1), encoded by CPT1A.
- (11Z)-eicosenoyl-CoA + L-carnitine -> pmet_HMR_2684 in the cytosol. (arm), encoded by CPT1A or CPT1C.
- 0.0057438 prot_P50416 [extracellular] + pmet_HMR_2684 [cytosol] -> CoA [cytosol] + eicosenoylcarnitine(9) [cytosol]. (No1), encoded by CPT1A.
- CoA + eicosenoylcarnitine(9) -> pmet_HMR_2684_REV in the cytosol. (reversible) (arm), encoded by CPT1A or CPT1C.
- 0.0057438 prot_P50416 [extracellular] + pmet_HMR_2684_REV [cytosol] -> (11Z)-eicosenoyl-CoA [cytosol] + L-carnitine [cytosol]. (reversible) (No1), encoded by CPT1A.
- 9-eicosenoyl-CoA + L-carnitine -> pmet_HMR_2687 in the cytosol. (arm), encoded by CPT1A or CPT1C.
- 0.0057438 prot_P50416 [extracellular] + pmet_HMR_2687 [cytosol] -> CoA [cytosol] + eicosenoylcarnitine(11) [cytosol]. (No1), encoded by CPT1A.
- CoA + eicosenoylcarnitine(11) -> pmet_HMR_2687_REV in the cytosol. (reversible) (arm), encoded by CPT1A or CPT1C.
- 0.0057438 prot_P50416 [extracellular] + pmet_HMR_2687_REV [cytosol] -> 9-eicosenoyl-CoA [cytosol] + L-carnitine [cytosol]. (reversible) (No1), encoded by CPT1A.
- (8Z,11Z)-eicosadienoyl-CoA + L-carnitine -> pmet_HMR_2690 in the cytosol. (arm), encoded by CPT1A or CPT1C.
- 0.0057438 prot_P50416 [extracellular] + pmet_HMR_2690 [cytosol] -> (8Z,11Z)-eicosadienoylcarnitine [cytosol] + CoA [cytosol]. (No1), encoded by CPT1A.
- (8Z,11Z)-eicosadienoylcarnitine + CoA -> pmet_HMR_2690_REV in the cytosol. (reversible) (arm), encoded by CPT1A or CPT1C.
- 0.0057438 prot_P50416 [extracellular] + pmet_HMR_2690_REV [cytosol] -> (8Z,11Z)-eicosadienoyl-CoA [cytosol] + L-carnitine [cytosol]. (reversible) (No1), encoded by CPT1A.
- (5Z,8Z,11Z)-eicosatrienoyl-CoA + L-carnitine -> pmet_HMR_2693 in the cytosol. (arm), encoded by CPT1A or CPT1C.
- 0.0057438 prot_P50416 [extracellular] + pmet_HMR_2693 [cytosol] -> (5Z,8Z,11Z)-eicosatrienoylcarnitine [cytosol] + CoA [cytosol]. (No1), encoded by CPT1A.
- (5Z,8Z,11Z)-eicosatrienoylcarnitine + CoA -> pmet_HMR_2693_REV in the cytosol. (reversible) (arm), encoded by CPT1A or CPT1C.
- 0.0057438 prot_P50416 [extracellular] + pmet_HMR_2693_REV [cytosol] -> (5Z,8Z,11Z)-eicosatrienoyl-CoA [cytosol] + L-carnitine [cytosol]. (reversible) (No1), encoded by CPT1A.
- (13Z)-docosenoyl-CoA + L-carnitine -> pmet_HMR_2705 in the cytosol. (arm), encoded by CPT1A or CPT1C.
- 0.0057438 prot_P50416 [extracellular] + pmet_HMR_2705 [cytosol] -> CoA [cytosol] + docosenoylcarnitine [cytosol]. (No1), encoded by CPT1A.
- CoA + docosenoylcarnitine -> pmet_HMR_2705_REV in the cytosol. (reversible) (arm), encoded by CPT1A or CPT1C.
- 0.0057438 prot_P50416 [extracellular] + pmet_HMR_2705_REV [cytosol] -> (13Z)-docosenoyl-CoA [cytosol] + L-carnitine [cytosol]. (reversible) (No1), encoded by CPT1A.
- (11Z)-docosenoyl-CoA + L-carnitine -> pmet_HMR_2708 in the cytosol. (arm), encoded by CPT1A or CPT1C.
- 0.0057438 prot_P50416 [extracellular] + pmet_HMR_2708 [cytosol] -> CoA [cytosol] + docosenoylcarnitine(11) [cytosol]. (No1), encoded by CPT1A.
- CoA + docosenoylcarnitine(11) -> pmet_HMR_2708_REV in the cytosol. (reversible) (arm), encoded by CPT1A or CPT1C.
- 0.0057438 prot_P50416 [extracellular] + pmet_HMR_2708_REV [cytosol] -> (11Z)-docosenoyl-CoA [cytosol] + L-carnitine [cytosol]. (reversible) (No1), encoded by CPT1A.
- (6Z,9Z,12Z,15Z)-octadecatetraenoyl-CoA + L-carnitine -> pmet_HMR_2714 in the cytosol. (arm), encoded by CPT1A or CPT1C.
- 0.0057438 prot_P50416 [extracellular] + pmet_HMR_2714 [cytosol] -> (6Z,9Z,12Z,15Z)-octadecatetraenoylcarnitine [cytosol] + CoA [cytosol]. (No1), encoded by CPT1A.
- (6Z,9Z,12Z,15Z)-octadecatetraenoylcarnitine + CoA -> pmet_HMR_2714_REV in the cytosol. (reversible) (arm), encoded by CPT1A or CPT1C.
- 0.0057438 prot_P50416 [extracellular] + pmet_HMR_2714_REV [cytosol] -> (6Z,9Z,12Z,15Z)-octadecatetraenoyl-CoA [cytosol] + L-carnitine [cytosol]. (reversible) (No1), encoded by CPT1A.
- (8Z,11Z,14Z,17Z)-eicosatetraenoyl-CoA + L-carnitine -> pmet_HMR_2717 in the cytosol. (arm), encoded by CPT1A or CPT1C.
- 0.0057438 prot_P50416 [extracellular] + pmet_HMR_2717 [cytosol] -> (8Z,11Z,14Z,17Z)-eicosatetraenoylcarnitine [cytosol] + CoA [cytosol]. (No1), encoded by CPT1A.
- (8Z,11Z,14Z,17Z)-eicosatetraenoylcarnitine + CoA -> pmet_HMR_2717_REV in the cytosol. (reversible) (arm), encoded by CPT1A or CPT1C.
- 0.0057438 prot_P50416 [extracellular] + pmet_HMR_2717_REV [cytosol] -> (8Z,11Z,14Z,17Z)-eicosatetraenoyl-CoA [cytosol] + L-carnitine [cytosol]. (reversible) (No1), encoded by CPT1A.
- (5Z,8Z,11Z,14Z,17Z)-eicosapentaenoyl-CoA + L-carnitine -> pmet_HMR_2720 in the cytosol. (arm), encoded by CPT1A or CPT1C.
- 0.0057438 prot_P50416 [extracellular] + pmet_HMR_2720 [cytosol] -> (5Z,8Z,11Z,14Z,17Z)-eicosapentaenoylcarnitine [cytosol] + CoA [cytosol]. (No1), encoded by CPT1A.
- (5Z,8Z,11Z,14Z,17Z)-eicosapentaenoylcarnitine + CoA -> pmet_HMR_2720_REV in the cytosol. (reversible) (arm), encoded by CPT1A or CPT1C.
- 0.0057438 prot_P50416 [extracellular] + pmet_HMR_2720_REV [cytosol] -> (5Z,8Z,11Z,14Z,17Z)-eicosapentaenoyl-CoA [cytosol] + L-carnitine [cytosol]. (reversible) (No1), encoded by CPT1A.
- (7Z,10Z,13Z,16Z,19Z)-docosapentaenoyl-CoA + L-carnitine -> pmet_HMR_2726 in the cytosol. (arm), encoded by CPT1A or CPT1C.
- 0.0057438 prot_P50416 [extracellular] + pmet_HMR_2726 [cytosol] -> (7Z,10Z,13Z,16Z,19Z)-docosapentaenoylcarnitine [cytosol] + CoA [cytosol]. (No1), encoded by CPT1A.
- (7Z,10Z,13Z,16Z,19Z)-docosapentaenoylcarnitine + CoA -> pmet_HMR_2726_REV in the cytosol. (reversible) (arm), encoded by CPT1A or CPT1C.
- 0.0057438 prot_P50416 [extracellular] + pmet_HMR_2726_REV [cytosol] -> (7Z,10Z,13Z,16Z,19Z)-docosapentaenoyl-CoA [cytosol] + L-carnitine [cytosol]. (reversible) (No1), encoded by CPT1A.
- (4Z,7Z,10Z,13Z,16Z,19Z)-docosahexaenoyl-CoA + L-carnitine -> pmet_HMR_2730 in the cytosol. (arm), encoded by CPT1A or CPT1C.
- 0.0057438 prot_P50416 [extracellular] + pmet_HMR_2730 [cytosol] -> CoA [cytosol] + docosahexaenoylcarnitine [cytosol]. (No1), encoded by CPT1A.
- CoA + docosahexaenoylcarnitine -> pmet_HMR_2730_REV in the cytosol. (reversible) (arm), encoded by CPT1A or CPT1C.
- 0.0057438 prot_P50416 [extracellular] + pmet_HMR_2730_REV [cytosol] -> (4Z,7Z,10Z,13Z,16Z,19Z)-docosahexaenoyl-CoA [cytosol] + L-carnitine [cytosol]. (reversible) (No1), encoded by CPT1A.
- (11Z,14Z,17Z)-eicosatrienoyl-CoA + L-carnitine -> pmet_HMR_2733 in the cytosol. (arm), encoded by CPT1A or CPT1C.
- 0.0057438 prot_P50416 [extracellular] + pmet_HMR_2733 [cytosol] -> (11Z,14Z,17Z)-eicosatrienoylcarnitine [cytosol] + CoA [cytosol]. (No1), encoded by CPT1A.
- (11Z,14Z,17Z)-eicosatrienoylcarnitine + CoA -> pmet_HMR_2733_REV in the cytosol. (reversible) (arm), encoded by CPT1A or CPT1C.
- 0.0057438 prot_P50416 [extracellular] + pmet_HMR_2733_REV [cytosol] -> (11Z,14Z,17Z)-eicosatrienoyl-CoA [cytosol] + L-carnitine [cytosol]. (reversible) (No1), encoded by CPT1A.
- 13,16,19-docosatrienoyl-CoA + L-carnitine -> pmet_HMR_2736 in the cytosol. (arm), encoded by CPT1A or CPT1C.
- 0.0057438 prot_P50416 [extracellular] + pmet_HMR_2736 [cytosol] -> 13,16,19-docosatrienoylcarnitine [cytosol] + CoA [cytosol]. (No1), encoded by CPT1A.
- 13,16,19-docosatrienoylcarnitine + CoA -> pmet_HMR_2736_REV in the cytosol. (reversible) (arm), encoded by CPT1A or CPT1C.
- 0.0057438 prot_P50416 [extracellular] + pmet_HMR_2736_REV [cytosol] -> 13,16,19-docosatrienoyl-CoA [cytosol] + L-carnitine [cytosol]. (reversible) (No1), encoded by CPT1A.
- 10,13,16,19-docosatetraenoyl-CoA + L-carnitine -> pmet_HMR_2739 in the cytosol. (arm), encoded by CPT1A or CPT1C.
- 0.0057438 prot_P50416 [extracellular] + pmet_HMR_2739 [cytosol] -> 10,13,16,19-docosatetraenoylcarnitine [cytosol] + CoA [cytosol]. (No1), encoded by CPT1A.
- 10,13,16,19-docosatetraenoylcarnitine + CoA -> pmet_HMR_2739_REV in the cytosol. (reversible) (arm), encoded by CPT1A or CPT1C.
- 0.0057438 prot_P50416 [extracellular] + pmet_HMR_2739_REV [cytosol] -> 10,13,16,19-docosatetraenoyl-CoA [cytosol] + L-carnitine [cytosol]. (reversible) (No1), encoded by CPT1A.
- (7Z,10Z,13Z,16Z)-docosatetraenoyl-CoA + L-carnitine -> pmet_HMR_2759 in the cytosol. (arm), encoded by CPT1A or CPT1C.
- 0.0057438 prot_P50416 [extracellular] + pmet_HMR_2759 [cytosol] -> CoA [cytosol] + ocosatetraenoylcarnitine [cytosol]. (No1), encoded by CPT1A.
- CoA + ocosatetraenoylcarnitine -> pmet_HMR_2759_REV in the cytosol. (reversible) (arm), encoded by CPT1A or CPT1C.
- 0.0057438 prot_P50416 [extracellular] + pmet_HMR_2759_REV [cytosol] -> (7Z,10Z,13Z,16Z)-docosatetraenoyl-CoA [cytosol] + L-carnitine [cytosol]. (reversible) (No1), encoded by CPT1A.
- (4Z,7Z,10Z,13Z,16Z)-docosapentaenoyl-CoA + L-carnitine -> pmet_HMR_2762 in the cytosol. (arm), encoded by CPT1A or CPT1C.
- 0.0057438 prot_P50416 [extracellular] + pmet_HMR_2762 [cytosol] -> (4Z,7Z,10Z,13Z,16Z)-docosapentaenoylcarnitine [cytosol] + CoA [cytosol]. (No1), encoded by CPT1A.
- (4Z,7Z,10Z,13Z,16Z)-docosapentaenoylcarnitine + CoA -> pmet_HMR_2762_REV in the cytosol. (reversible) (arm), encoded by CPT1A or CPT1C.
- 0.0057438 prot_P50416 [extracellular] + pmet_HMR_2762_REV [cytosol] -> (4Z,7Z,10Z,13Z,16Z)-docosapentaenoyl-CoA [cytosol] + L-carnitine [cytosol]. (reversible) (No1), encoded by CPT1A.
- (11Z,14Z)-eicosadienoyl-CoA + L-carnitine -> pmet_HMR_2768 in the cytosol. (arm), encoded by CPT1A or CPT1C.
- 0.0057438 prot_P50416 [extracellular] + pmet_HMR_2768 [cytosol] -> CoA [cytosol] + eicosadienoylcarnitine [cytosol]. (No1), encoded by CPT1A.
- CoA + eicosadienoylcarnitine -> pmet_HMR_2768_REV in the cytosol. (reversible) (arm), encoded by CPT1A or CPT1C.
- 0.0057438 prot_P50416 [extracellular] + pmet_HMR_2768_REV [cytosol] -> (11Z,14Z)-eicosadienoyl-CoA [cytosol] + L-carnitine [cytosol]. (reversible) (No1), encoded by CPT1A.
- (13Z,16Z)-docosadienoyl-CoA + L-carnitine -> pmet_HMR_2771 in the cytosol. (arm), encoded by CPT1A or CPT1C.
- 0.0057438 prot_P50416 [extracellular] + pmet_HMR_2771 [cytosol] -> (13Z,16Z)-docosadienoylcarnitine [cytosol] + CoA [cytosol] + H+ [cytosol]. (No1), encoded by CPT1A.
- (13Z,16Z)-docosadienoylcarnitine + CoA + H+ -> pmet_HMR_2771_REV in the cytosol. (reversible) (arm), encoded by CPT1A or CPT1C.
- 0.0057438 prot_P50416 [extracellular] + pmet_HMR_2771_REV [cytosol] -> (13Z,16Z)-docosadienoyl-CoA [cytosol] + L-carnitine [cytosol]. (reversible) (No1), encoded by CPT1A.
- 10,13,16-docosatrienoyl-CoA + L-carnitine -> pmet_HMR_2774 in the cytosol. (arm), encoded by CPT1A or CPT1C.
- 0.0057438 prot_P50416 [extracellular] + pmet_HMR_2774 [cytosol] -> 10,13,16-docosatrienoylcarnitine [cytosol] + CoA [cytosol]. (No1), encoded by CPT1A.
- 10,13,16-docosatrienoylcarnitine + CoA -> pmet_HMR_2774_REV in the cytosol. (reversible) (arm), encoded by CPT1A or CPT1C.
- 0.0057438 prot_P50416 [extracellular] + pmet_HMR_2774_REV [cytosol] -> 10,13,16-docosatrienoyl-CoA [cytosol] + L-carnitine [cytosol]. (reversible) (No1), encoded by CPT1A.
- 12,15,18,21-tetracosatetraenoyl-CoA + L-carnitine -> pmet_HMR_2877 in the cytosol. (arm), encoded by CPT1A or CPT1C.
- 0.0057438 prot_P50416 [extracellular] + pmet_HMR_2877 [cytosol] -> 12,15,18,21-tetracosatetraenoylcarnitine [cytosol] + CoA [cytosol]. (No1), encoded by CPT1A.
- 12,15,18,21-tetracosatetraenoylcarnitine + CoA -> pmet_HMR_2877_REV in the cytosol. (reversible) (arm), encoded by CPT1A or CPT1C.
- 0.0057438 prot_P50416 [extracellular] + pmet_HMR_2877_REV [cytosol] -> 12,15,18,21-tetracosatetraenoyl-CoA [cytosol] + L-carnitine [cytosol]. (reversible) (No1), encoded by CPT1A.
- acetyl-CoA + L-carnitine -> pmet_HMR_2591_REV in the cytosol. (reversible) (arm), encoded by CPT1A or CPT1C.
- 0.0057438 prot_P50416 [extracellular] + pmet_HMR_2591_REV [cytosol] -> CoA [cytosol] + O-acetylcarnitine [cytosol]. (reversible) (No1), encoded by CPT1A.
- CoA + O-acetylcarnitine -> pmet_HMR_2591 in the cytosol. (arm), encoded by CPT1A or CPT1C.
- 0.0057438 prot_P50416 [extracellular] + pmet_HMR_2591 [cytosol] -> acetyl-CoA [cytosol] + L-carnitine [cytosol]. (No1), encoded by CPT1A.
- L-carnitine + propanoyl-CoA -> pmet_HMR_2594_REV in the cytosol. (reversible) (arm), encoded by CPT1A or CPT1C.
- 0.0057438 prot_P50416 [extracellular] + pmet_HMR_2594_REV [cytosol] -> CoA [cytosol] + O-propanoylcarnitine [cytosol]. (reversible) (No1), encoded by CPT1A.
- CoA + O-propanoylcarnitine -> pmet_HMR_2594 in the cytosol. (arm), encoded by CPT1A or CPT1C.
- 0.0057438 prot_P50416 [extracellular] + pmet_HMR_2594 [cytosol] -> L-carnitine [cytosol] + propanoyl-CoA [cytosol]. (No1), encoded by CPT1A.
- L-carnitine + malonyl-CoA -> pmet_HMR_2599_REV in the cytosol. (reversible) (arm), encoded by CPT1A or CPT1C.
- 0.0057438 prot_P50416 [extracellular] + pmet_HMR_2599_REV [cytosol] -> CoA [cytosol] + malonyl-carnitin [cytosol]. (reversible) (No1), encoded by CPT1A.
- CoA + malonyl-carnitin -> pmet_HMR_2599 in the cytosol. (arm), encoded by CPT1A or CPT1C.
- 0.0057438 prot_P50416 [extracellular] + pmet_HMR_2599 [cytosol] -> L-carnitine [cytosol] + malonyl-CoA [cytosol]. (No1), encoded by CPT1A.
- lauroyl-CoA + L-carnitine -> pmet_HMR_2602_REV in the cytosol. (reversible) (arm), encoded by CPT1A or CPT1C.
- 0.0057438 prot_P50416 [extracellular] + pmet_HMR_2602_REV [cytosol] -> CoA [cytosol] + dodecanoylcarnitine [cytosol]. (reversible) (No1), encoded by CPT1A.
- CoA + dodecanoylcarnitine -> pmet_HMR_2602 in the cytosol. (arm), encoded by CPT1A or CPT1C.
- 0.0057438 prot_P50416 [extracellular] + pmet_HMR_2602 [cytosol] -> lauroyl-CoA [cytosol] + L-carnitine [cytosol]. (No1), encoded by CPT1A.
- L-carnitine + tridecanoyl-CoA -> pmet_HMR_2605_REV in the cytosol. (reversible) (arm), encoded by CPT1A or CPT1C.
- 0.0057438 prot_P50416 [extracellular] + pmet_HMR_2605_REV [cytosol] -> CoA [cytosol] + tridecanoylcarnitine [cytosol]. (reversible) (No1), encoded by CPT1A.
- CoA + tridecanoylcarnitine -> pmet_HMR_2605 in the cytosol. (arm), encoded by CPT1A or CPT1C.
- 0.0057438 prot_P50416 [extracellular] + pmet_HMR_2605 [cytosol] -> L-carnitine [cytosol] + tridecanoyl-CoA [cytosol]. (No1), encoded by CPT1A.
- L-carnitine + myristoyl-CoA -> pmet_HMR_2608_REV in the cytosol. (reversible) (arm), encoded by CPT1A or CPT1C.
- 0.0057438 prot_P50416 [extracellular] + pmet_HMR_2608_REV [cytosol] -> CoA [cytosol] + tetradecanoylcarnitine [cytosol]. (reversible) (No1), encoded by CPT1A.
- CoA + tetradecanoylcarnitine -> pmet_HMR_2608 in the cytosol. (arm), encoded by CPT1A or CPT1C.
- 0.0057438 prot_P50416 [extracellular] + pmet_HMR_2608 [cytosol] -> L-carnitine [cytosol] + myristoyl-CoA [cytosol]. (No1), encoded by CPT1A.
- L-carnitine + pentadecanoyl-CoA -> pmet_HMR_2623_REV in the cytosol. (reversible) (arm), encoded by CPT1A or CPT1C.
- 0.0057438 prot_P50416 [extracellular] + pmet_HMR_2623_REV [cytosol] -> CoA [cytosol] + pentadecanoylcarnitine [cytosol]. (reversible) (No1), encoded by CPT1A.
- CoA + pentadecanoylcarnitine -> pmet_HMR_2623 in the cytosol. (arm), encoded by CPT1A or CPT1C.
- 0.0057438 prot_P50416 [extracellular] + pmet_HMR_2623 [cytosol] -> L-carnitine [cytosol] + pentadecanoyl-CoA [cytosol]. (No1), encoded by CPT1A.
- L-carnitine + palmitoyl-CoA -> pmet_HMR_2626_REV in the cytosol. (reversible) (arm), encoded by CPT1A or CPT1C.
- 0.0057438 prot_P50416 [extracellular] + pmet_HMR_2626_REV [cytosol] -> CoA [cytosol] + L-palmitoylcarnitine [cytosol]. (reversible) (No1), encoded by CPT1A.
- CoA + L-palmitoylcarnitine -> pmet_HMR_2626 in the cytosol. (arm), encoded by CPT1A or CPT1C.
- 0.0057438 prot_P50416 [extracellular] + pmet_HMR_2626 [cytosol] -> L-carnitine [cytosol] + palmitoyl-CoA [cytosol]. (No1), encoded by CPT1A.
- L-carnitine + palmitoleoyl-CoA -> pmet_HMR_2636_REV in the cytosol. (reversible) (arm), encoded by CPT1A or CPT1C.
- 0.0057438 prot_P50416 [extracellular] + pmet_HMR_2636_REV [cytosol] -> CoA [cytosol] + palmitoleoyl-carnitine [cytosol]. (reversible) (No1), encoded by CPT1A.
- CoA + palmitoleoyl-carnitine -> pmet_HMR_2636 in the cytosol. (arm), encoded by CPT1A or CPT1C.
- 0.0057438 prot_P50416 [extracellular] + pmet_HMR_2636 [cytosol] -> L-carnitine [cytosol] + palmitoleoyl-CoA [cytosol]. (No1), encoded by CPT1A.
- heptadecanoyl-CoA + L-carnitine -> pmet_HMR_2642_REV in the cytosol. (reversible) (arm), encoded by CPT1A or CPT1C.
- 0.0057438 prot_P50416 [extracellular] + pmet_HMR_2642_REV [cytosol] -> CoA [cytosol] + heptadecanoylcarnitine [cytosol]. (reversible) (No1), encoded by CPT1A.
- CoA + heptadecanoylcarnitine -> pmet_HMR_2642 in the cytosol. (arm), encoded by CPT1A or CPT1C.
- 0.0057438 prot_P50416 [extracellular] + pmet_HMR_2642 [cytosol] -> heptadecanoyl-CoA [cytosol] + L-carnitine [cytosol]. (No1), encoded by CPT1A.
- L-carnitine + stearoyl-CoA -> pmet_HMR_2654_REV in the cytosol. (reversible) (arm), encoded by CPT1A or CPT1C.
- 0.0057438 prot_P50416 [extracellular] + pmet_HMR_2654_REV [cytosol] -> CoA [cytosol] + stearoylcarnitine [cytosol]. (reversible) (No1), encoded by CPT1A.
- CoA + stearoylcarnitine -> pmet_HMR_2654 in the cytosol. (arm), encoded by CPT1A or CPT1C.
- 0.0057438 prot_P50416 [extracellular] + pmet_HMR_2654 [cytosol] -> L-carnitine [cytosol] + stearoyl-CoA [cytosol]. (No1), encoded by CPT1A.
- cis-vaccenoyl-CoA + L-carnitine -> pmet_HMR_2660_REV in the cytosol. (reversible) (arm), encoded by CPT1A or CPT1C.